Vibrio-natriegens-CCUG16371-M9 (27410/27410-2020-group-project-group-7_vibrio-natriegens): Energy Metabolism
Organism: Vibrio natriegens
7 reactions and 7 genes.
The model file names no subsystems; reactions are grouped by the subsystem or pathway that their identifiers have in BiGG, VMH, KEGG or MetaCyc, so a group may be only a fragment of its pathway.

reaction | equation | compartment | EC | gene rule | PMID
FADMQOR: Menaquinone:FAD oxidoreductase | FADH2 + Menaquinone 8 → FAD + Menaquinol 8 | cytosol | - | WP_065303822.1 | -
FDH5r2pp: Formate Dehydrogenase (menaquinone-8) (periplasm) 2 protons | 3 H+ [cytosol] + Menaquinone 8 [cytosol] + Formate [periplasm] → Menaquinol 8 [cytosol] + CO2 [periplasm] + 2 H+ [periplasm] | several | 1.2.2.1 | WP_014231265.1 and WP_065302503.1 | -
HYD2: Hydrogenase (menaquinone8: 2 protons) | 2 H+ [cytosol] + H2 [cytosol] + Menaquinone 8 [cytosol] → Menaquinol 8 [cytosol] + 2 H+ [extracellular space] | several | - | WP_014232403.1 | -
NADFADOR: NAD:FAD oxidoreductase | FADH2 + 2 NAD+ + Ferredoxin (reduced form 4:2) ⇌ FAD + 2 NADH + Ferredoxin (oxidized form 4:2) | cytosol | - | WP_065303821.1 | -
PPCCYTC1pp: Periplasmic Cytochromes Intracellular cytochrome electron transfer (proton coupled, 1 H+ in) | H+ [cytosol] + Ferricytochrome c [cytosol] + Periplasmic cytochromes c type - reduced [periplasm] → H+ [periplasm] + Ferrocytochrome C [cytosol] + Periplasmic cytochromes c type oxidized [periplasm] | several | - | WP_065302165.1 | -
RDXR: Rubredoxin oxidoreductase | NADH + 2 Rubredoxin oxidized → H+ + NAD+ + 2 Rubredoxin reduced | cytosol | - | WP_065303576.1 | -
ROO: Rubredoxin oxygen reductase | 4 H+ + O2 + 4 Rubredoxin reduced → 2 H2O + 4 Rubredoxin oxidized | cytosol | - | - | -